UDP-N-acetylmuramoyl-pentapeptide biosynthesis III (meso-diaminopimelate containing) in an organism or community that the file does not name
Subsystem of SGB_006 (petemeng/metagenomics-best-practices), a genome-scale metabolic model of an organism or community that the file does not name. It holds 8 reactions and 6 genes.

1. Phosphoenolpyruvate:UDP-N-acetyl-D-glucosamine 1-carboxyvinyl-transferase, EC 2.5.1.7
   Phosphoenolpyruvate + UDP-N-acetylglucosamine => Phosphate + UDP-N-acetylglucosamine enolpyruvate  (cytosol)
   Genes: SGB_006__k141_10893_8
   KEGG R00660; MetaNetX MNXR105032

2. UDP-N-acetylmuramate:NADP+ oxidoreductase, EC 1.3.1.98
   H+ + NADH + UDP-N-acetylglucosamine enolpyruvate => NAD + UDP-MurNAc  (cytosol)
   Genes: SGB_006__k141_31760_4
   MetaNetX MNXR108012

3. UDP-N-acetylmuramate:L-alanine ligase (ADP-forming), EC 6.3.2.8
   ATP + L-Alanine + UDP-MurNAc => Phosphate + H+ + ADP + UDP-N-acetylmuramoyl-L-alanine  (cytosol)
   Genes: SGB_006__k141_363_6
   MetaNetX MNXR105039

4. UDP-N-acetylmuramate:NADP+ oxidoreductase, EC 1.3.1.98
   H+ + NADPH + UDP-N-acetylglucosamine enolpyruvate => NADP + UDP-MurNAc  (cytosol)
   Genes: SGB_006__k141_31760_4
   MetaNetX MNXR105041

5. D-AlanineD-Alanine ligase (ADP-forming), EC 6.3.2.4
   ATP + 2 D-Alanine => Phosphate + H+ + ADP + Ala-Ala  (cytosol)
   Genes: SGB_006__k141_57043_2
   KEGG R01150; MetaNetX MNXR95678

6. UDP-N-acetylmuramoyl-L-alanyl-D-glutamyl-L-lysine:alanyl-D-alanine ligase (ADP-forming), EC 6.3.2.10
   ATP + Ala-Ala + UDP-N-acetylmuramoyl-L-alanyl-D-glutamyl-L-lysine => Phosphate + H+ + ADP + UDP-N-acetylmuramoyl-L-alanyl-D-glutamyl-L-lysyl-D-alanyl-D-alanine  (cytosol)
   Genes: SGB_006__k141_363_11

7. UDP-N-acetylmuramoyl-L-alanyl-D-glutamyl-meso-2,6-diaminoheptanedioate:D-alanyl-D-alanine ligase(ADP-forming), EC 6.3.2.10
   ATP + Ala-Ala + UDP-N-acetylmuramoyl-L-alanyl-D-gamma-glutamyl-meso-2-6-diaminopimelate => Phosphate + H+ + ADP + UDP-N-acetylmuramoyl-L-alanyl-D-glutamyl-6-carboxy-L-lysyl-D-alanyl- D-alanine  (cytosol)
   Genes: SGB_006__k141_363_11
   KEGG R04617; MetaNetX MNXR109004

8. UDP-N-acetylmuramoyl-L-alanyl-D-glutamate:(L)-meso-2,6-diaminoheptanedioate gamma-ligase (ADP-forming), EC 6.3.2.13
   ATP + meso-2,6-Diaminopimelate + UDP-N-acetylmuramoyl-L-alanyl-D-glutamate => Phosphate + H+ + ADP + UDP-N-acetylmuramoyl-L-alanyl-D-gamma-glutamyl-meso-2-6-diaminopimelate  (cytosol)
   Genes: SGB_006__k141_3341_2
   KEGG R02788; MetaNetX MNXR107722

Genes: SGB_006__k141_10893_8, SGB_006__k141_57043_2, SGB_006__k141_3341_2, SGB_006__k141_31760_4, SGB_006__k141_363_6, SGB_006__k141_363_11